GCA_000018045.1 (dienerlab/2026_strain_course): trehalose degradation I (low osmolarity)
Organism: an organism or community that the file does not name
39 reactions and 3 genes.

- ATP + D-Fructose => H+ + ADP + D-fructose-6-phosphate in the cytosol. ATP:D-fructose 6-phosphotransferase (EC 2.7.1.1, 2.7.1.2), encoded by CP000822_1_2455 or CP000822_1_339.
- H2O + Trehalose 6-phosphate => D-Glucose + D-glucose-6-phosphate in the cytosol. alpha,alpha-Trehalose-6-phosphate phosphoglucohydrolase (EC 3.2.1.93), encoded by CP000822_1_2973.
- D-Glucose + ATP => H+ + ADP + D-glucose-6-phosphate in the cytosol. ATP:D-glucose 6-phosphotransferase (EC 2.7.1.1, 2.7.1.2), encoded by CP000822_1_339.
- D-Glucose + ITP => H+ + D-glucose-6-phosphate + IDP in the cytosol. ITP:D-glucose 6-phosphotransferase (EC 2.7.1.1, 2.7.1.2), encoded by CP000822_1_339.
- D-Glucose + dATP => H+ + D-glucose-6-phosphate + dADP in the cytosol. dATP:D-glucose 6-phosphotransferase (EC 2.7.1.1, 2.7.1.2), encoded by CP000822_1_339.
- D-Fructose + ITP => H+ + IDP + D-fructose-6-phosphate in the cytosol. ITP:D-fructose 6-phosphotransferase (EC 2.7.1.1, 2.7.1.2), encoded by CP000822_1_339.
- D-Fructose + dATP => H+ + D-fructose-6-phosphate + dADP in the cytosol. dATP:D-fructose 6-phosphotransferase (EC 2.7.1.1, 2.7.1.2), encoded by CP000822_1_339.
- ATP + D-Mannose => H+ + ADP + D-mannose-6-phosphate in the cytosol. ATP:D-mannose 6-phosphotransferase (EC 2.7.1.1, 2.7.1.2), encoded by CP000822_1_339.
- ITP + D-Mannose => H+ + IDP + D-mannose-6-phosphate in the cytosol. ITP:D-mannose 6-phosphotransferase (EC 2.7.1.1, 2.7.1.2), encoded by CP000822_1_339.
- dATP + D-Mannose => H+ + D-mannose-6-phosphate + dADP in the cytosol. dATP:D-mannose 6-phosphotransferase (EC 2.7.1.1, 2.7.1.2), encoded by CP000822_1_339.
- ATP + GLUM => H+ + ADP + D-Glucosamine phosphate in the cytosol. ATP:D-glucosamine 6-phosphotransferase (EC 2.7.1.1, 2.7.1.2), encoded by CP000822_1_339.
- ITP + GLUM => H+ + IDP + D-Glucosamine phosphate in the cytosol. ITP:D-glucosamine 6-phosphotransferase (EC 2.7.1.1, 2.7.1.2), encoded by CP000822_1_339.
- dATP + GLUM => H+ + D-Glucosamine phosphate + dADP in the cytosol. dATP:D-glucosamine 6-phosphotransferase (EC 2.7.1.1, 2.7.1.2), encoded by CP000822_1_339.
- ATP + D-Hexose => ADP + D-Hexose 6-phosphate in the cytosol. ATP:D-hexose 6-phosphotransferase (EC 2.7.1.1, 2.7.1.2), encoded by CP000822_1_339.
- ITP + D-Hexose => IDP + D-Hexose 6-phosphate in the cytosol. ITP:D-hexose 6-phosphotransferase (EC 2.7.1.1, 2.7.1.2), encoded by CP000822_1_339.
- dATP + D-Hexose => dADP + D-Hexose 6-phosphate in the cytosol. dATP:D-hexose 6-phosphotransferase (EC 2.7.1.1, 2.7.1.2), encoded by CP000822_1_339.
- ATP + Sorbitol => H+ + ADP + Sorbitol 6-phosphate in the cytosol. ATP:D-hexose 6-phosphotransferase (EC 2.7.1.1, 2.7.1.2), encoded by CP000822_1_339.
- ITP + Sorbitol => H+ + IDP + Sorbitol 6-phosphate in the cytosol. ITP:D-hexose 6-phosphotransferase (EC 2.7.1.1, 2.7.1.2), encoded by CP000822_1_339.
- dATP + Sorbitol => H+ + dADP + Sorbitol 6-phosphate in the cytosol. dATP:D-hexose 6-phosphotransferase (EC 2.7.1.1, 2.7.1.2), encoded by CP000822_1_339.
- ITP + ALPHA-D-GLUCOSE => H+ + IDP + 6-O-phosphonato-alpha-D-glucopyranose in the cytosol. ITP:D-glucose 6-phosphotransferase (EC 2.7.1.1, 2.7.1.2), encoded by CP000822_1_339.
- H2O + Trehalose 6-phosphate => beta-D-Glucose + beta-D-Glucose 6-phosphate in the cytosol. R06113 (EC 3.2.1.93), encoded by CP000822_1_2973.
- beta-D-Glucose + ATP => H+ + ADP + beta-D-Glucose 6-phosphate in the cytosol. ATP:beta-D-glucose 6-phosphotransferase (EC 2.7.1.1, 2.7.1.2), encoded by CP000822_1_339.
- beta-D-Glucose + ITP => H+ + IDP + beta-D-Glucose 6-phosphate in the cytosol. ITP:D-glucose 6-phosphotransferase (EC 2.7.1.1, 2.7.1.2), encoded by CP000822_1_339.
- beta-D-Glucose + dATP => H+ + dADP + beta-D-Glucose 6-phosphate in the cytosol. dATP:D-glucose 6-phosphotransferase (EC 2.7.1.1, 2.7.1.2), encoded by CP000822_1_339.
- ATP + D-Fructose => H+ + ADP + 6-O-phosphonato-beta-D-fructofuranose in the cytosol. ATP:D-fructose 6-phosphotransferase (EC 2.7.1.1, 2.7.1.2), encoded by CP000822_1_2455 or CP000822_1_339.
- D-Fructose + ITP => H+ + IDP + 6-O-phosphonato-beta-D-fructofuranose in the cytosol. ITP:D-fructose 6-phosphotransferase (EC 2.7.1.1, 2.7.1.2), encoded by CP000822_1_339.
- dATP + ALPHA-D-GLUCOSE => H+ + dADP + 6-O-phosphonato-alpha-D-glucopyranose in the cytosol. dATP:D-glucose 6-phosphotransferase (EC 2.7.1.1, 2.7.1.2), encoded by CP000822_1_339.
- D-Fructose + dATP => H+ + dADP + 6-O-phosphonato-beta-D-fructofuranose in the cytosol. dATP:D-fructose 6-phosphotransferase (EC 2.7.1.1, 2.7.1.2), encoded by CP000822_1_339.
- ATP + ALPHA-D-MANNOSE => H+ + ADP + D-mannose-6-phosphate in the cytosol. ATP:D-mannose 6-phosphotransferase (EC 2.7.1.1, 2.7.1.2), encoded by CP000822_1_339.
- ATP + beta-D-Mannose => H+ + ADP + D-mannose-6-phosphate in the cytosol. ATP:D-mannose 6-phosphotransferase (EC 2.7.1.1, 2.7.1.2), encoded by CP000822_1_339.
- ITP + ALPHA-D-MANNOSE => H+ + IDP + D-mannose-6-phosphate in the cytosol. ITP:D-mannose 6-phosphotransferase (EC 2.7.1.1, 2.7.1.2), encoded by CP000822_1_339.
- ITP + beta-D-Mannose => H+ + IDP + D-mannose-6-phosphate in the cytosol. ITP:D-mannose 6-phosphotransferase (EC 2.7.1.1, 2.7.1.2), encoded by CP000822_1_339.
- dATP + ALPHA-D-MANNOSE => H+ + D-mannose-6-phosphate + dADP in the cytosol. dATP:D-mannose 6-phosphotransferase (EC 2.7.1.1, 2.7.1.2), encoded by CP000822_1_339.
- dATP + beta-D-Mannose => H+ + D-mannose-6-phosphate + dADP in the cytosol. dATP:D-mannose 6-phosphotransferase (EC 2.7.1.1, 2.7.1.2), encoded by CP000822_1_339.
- ATP + ALPHA-D-GLUCOSE => H+ + ADP + 6-O-phosphonato-alpha-D-glucopyranose in the cytosol. ATP:alpha-D-glucose 6-phosphotransferase (EC 2.7.1.1, 2.7.1.2), encoded by CP000822_1_339.
- ATP + beta-D-Glucosamine => H+ + ADP + D-Glucosamine phosphate in the cytosol. ATP:D-glucosamine 6-phosphotransferase (EC 2.7.1.1, 2.7.1.2), encoded by CP000822_1_339.
- ITP + beta-D-Glucosamine => H+ + IDP + D-Glucosamine phosphate in the cytosol. ITP:D-glucosamine 6-phosphotransferase (EC 2.7.1.1, 2.7.1.2), encoded by CP000822_1_339.
- dATP + beta-D-Glucosamine => H+ + D-Glucosamine phosphate + dADP in the cytosol. dATP:D-glucosamine 6-phosphotransferase (EC 2.7.1.1, 2.7.1.2), encoded by CP000822_1_339.
- ATP + FRUCTOSE => H+ + ADP + 6-O-phosphonato-beta-D-fructofuranose in the cytosol. ATP:D-fructose 6-phosphotransferase (EC 2.7.1.1, 2.7.1.2), encoded by CP000822_1_2455 or CP000822_1_339.